One subsystem of 2702.108 (emmamglass/Gardnerella_Pangenome), a genome-scale metabolic model of Gardnerella vaginalis: 3 reactions and 3 genes.
The model file names no subsystems; reactions are grouped by the subsystem or pathway that their identifiers have in BiGG, VMH, KEGG or MetaCyc, so a group may be only a fragment of its pathway.
Identifiers like emt:CPZ25_004365 are KEGG genes, often of other species, which seem to stand in for this genome's matching genes.

1. 5,10-methylenetetrahydromethanopterin:glycine hydroxymethyltransferase, EC 2.1.2.-, 2.1.2.1
   H4MPT + L-Serine <-> 5,10-Methylenetetrahydromethanopterin + H2O + Glycine  (cytosol)
   Genes: emt:CPZ25_004365

2. carbon-monoxide,water:ferredoxin oxidoreductase, EC 1.2.7.4
   Reducedferredoxin + CO2 + 3 H+ <-> CO + Oxidizedferredoxin + H2O  (cytosol)
   Genes: cthm:CFE_0172

3. Fructose-Bisphosphate Aldolase, Putative, EC 4.1.2.13
   Glycerone-phosphate + Glyceraldehyde3-phosphate <-> D-fructose-1,6-bisphosphate  (cytosol)
   Genes: gva:HMPREF0424_0114

Genes: emt:CPZ25_004365, cthm:CFE_0172, gva:HMPREF0424_0114

Subsystem: Methane metabolism